pyruvate fermentation to ethanol I in an organism or community that the file does not name
Subsystem of filtered-Reactions.tbl (DriesClose/Validation-PaRMMoSaHN), a genome-scale metabolic model of an organism or community that the file does not name. It holds 19 reactions and 6 genes.

1. Acetyl-CoA:formate C-acetyltransferase, EC 2.3.1.54
   Pyruvate + CoA → Acetyl-CoA + Formate  (cytosol)
   Genes: KDHFCO_03345

2. Ethanol:NAD+ oxidoreductase, EC 1.1.1.1
   NAD + Ethanol ⇌ H+ + NADH + Acetaldehyde  (cytosol)
   Genes: KDHFCO_12640

3. Glycerol:NAD+ oxidoreductase, EC 1.1.1.1
   NAD + Glycerol ⇌ H+ + NADH + D-Glyceraldehyde  (cytosol)
   Genes: KDHFCO_01455 or KDHFCO_01865 or KDHFCO_06540 or KDHFCO_10675 or KDHFCO_12640

4. Retinol:NAD+ oxidoreductase, EC 1.1.1.1
   NAD + Retinol ⇌ H+ + NADH + Retinal  (cytosol)
   Genes: KDHFCO_12640

5. Propane-1,3-diol:NAD+ 1-oxidoreductase, EC 1.1.1.1
   H+ + NADH + Propanal ⇌ NAD + Optal  (cytosol)
   Genes: KDHFCO_12640

6. Phenylethylalcohol:NAD+ oxidoreductase, EC 1.1.1.1
   NAD + 2-phenylethanol ⇌ H+ + NADH + alpha-Tolualdehyde  (cytosol)
   Genes: KDHFCO_12640

7. 4-Hydroxyphenylethanol:NAD+ oxidoreductase, EC 1.1.1.1
   NAD + Tyrosol ⇌ H+ + NADH + 4-Hydroxyphenylacetaldehyde  (cytosol)
   Genes: KDHFCO_12640

8. rxn03282, EC 1.1.1.1
   NAD + 5beta-Cholestane-3alpha,7alpha,26-triol ⇌ H+ + NADH + 3alpha,7alpha-Dihydroxy-5beta-cholestan-26-al  (cytosol)
   Genes: KDHFCO_12640

9. 3,4-Dihydroxyphenylethyleneglycol:NAD+ oxidoreductase, EC 1.1.1.1
   NAD + 3,4-Dihydroxyphenylethyleneglycol ⇌ H+ + NADH + 3,4-Dihydroxymandelaldehyde  (cytosol)
   Genes: KDHFCO_12640

10. 3-Methylbutanol:NAD(P) oxidoreductase, EC 1.1.1.1
   NAD + Isoamyl alcohol ⇌ H+ + NADH + 3-Methylbutanal  (cytosol)
   Genes: KDHFCO_12640

11. 1-hydroxymethylnaphthalene:NAD+ oxidoreductase, EC 1.1.1.1
   NAD + 1-Naphthalenemethanol ⇌ H+ + NADH + 1-Naphthaldehyde  (cytosol)
   Genes: KDHFCO_12640

12. (2-naphthyl)methanol:NAD+ oxidoreductase, EC 1.1.1.1
   NAD + (2-Naphthyl)methanol ⇌ H+ + NADH + 2-Naphthaldehyde  (cytosol)
   Genes: KDHFCO_12640

13. propanoyl-CoA:formate C-propanoyltransferase, EC 2.3.1.54
   CoA + 2-Oxobutyrate → Formate + Propionyl-CoA  (cytosol)
   Genes: KDHFCO_03345

14. Trichloroethanol:NAD+ oxidoreductase, EC 1.1.1.1
   H+ + NADH + Chloral hydrate → H2O + NAD + Trichloroethanol  (cytosol)
   Genes: KDHFCO_12640

15. alcophosphamide:NAD+ oxidoreductase, EC 1.1.1.1
   H+ + NADH + Aldophosphamide ⇌ NAD + Alcophosphamide  (cytosol)
   Genes: KDHFCO_12640

16. 2-phenyl-1,3-propanediol monocarbamate:NAD+ oxidoreductase, EC 1.1.1.1
   NAD + 2-Phenyl-1,3-propanediol monocarbamate ⇌ H+ + NADH + 3-Carbamoyl-2-phenylpropionaldehyde  (cytosol)
   Genes: KDHFCO_12640

17. 4-hydroxy-5-phenyltetrahydro-1,3-oxazin-2-one:NAD+ oxidoreductase, EC 1.1.1.1
   NAD + 4-Hydroxy-5-phenyltetrahydro-1,3-oxazin-2-one ⇌ H+ + NADH + 5-Phenyl-1,3-oxazinane-2,4-dione  (cytosol)
   Genes: KDHFCO_12640

18. trans-3-Chloro-2-propene-1-ol:NAD+ oxidoreductase, EC 1.1.1.1
   NAD + trans-3-Chloro-2-propene-1-ol ⇌ H+ + NADH + 3-Chloroallyl aldehyde  (cytosol)
   Genes: KDHFCO_12640

19. cis-3-Chloro-2-propene-1-ol:NAD+ oxidoreductase, EC 1.1.1.1
   NAD + cis-3-Chloro-2-propene-1-ol ⇌ H+ + NADH + cis-3-Chloroallyl aldehyde  (cytosol)
   Genes: KDHFCO_12640